Cardiolipin Biosynthesis CL(18:4(6Z,9Z,12Z,15Z)/16:0/22:5(7Z,10Z,13Z,16Z,19Z)/18:2(9Z,12Z)) (SMP0219217)

Organism: Homo sapiens
Category: Metabolite Pathway / Metabolic

Summary
Cardiolipin (CL) is an important component of the inner mitochondrial membrane where it constitutes about 20% of the total lipid composition. It is essential for the optimal function of numerous enzymes that are involved in mitochondrial energy metabolism (Wikipedia). Cardiolipin biosynthesis occurs mainly in the mitochondria, but there also exists an alternative synthesis route for CDP-diacylglycerol that takes place in the endoplasmic reticulum. This second route may supplement this pathway. All membrane-localized enzymes are coloured dark green in the image. First, dihydroxyacetone phosphate (or glycerone phosphate) from glycolysis is used by the cytosolic enzyme glycerol-3-phosphate dehydrogenase [NAD(+)] to synthesize sn-glycerol 3-phosphate. Second, the mitochondrial outer membrane enzyme glycerol-3-phosphate acyltransferase esterifies an acyl-group to the sn-1 position of sn-glycerol 3-phosphate to form 1-acyl-sn-glycerol 3-phosphate (lysophosphatidic acid or LPA). Third, the enzyme 1-acyl-sn-glycerol-3-phosphate acyltransferase converts LPA into phosphatidic acid (PA or 1,2-diacyl-sn-glycerol 3-phosphate) by esterifying an acyl-group to the sn-2 position of the glycerol backbone. PA is then transferred to the inner mitochondrial membrane to continue cardiolipin synthesis. Fourth, magnesium-dependent phosphatidate cytidylyltransferase catalyzes the conversion of PA into CDP-diacylglycerol. Fifth, CDP-diacylglycerol--glycerol-3-phosphate 3-phosphatidyltransferase synthesizes phosphatidylglycerophosphate (PGP). Sixth, phosphatidylglycerophosphatase and protein-tyrosine phosphatase dephosphorylates PGP to form phosphatidylglycerol (PG). Last, cardiolipin synthase catalyzes the synthesis of cardiolipin by transferring a phosphatidyl group from a second CDP-diacylglycerol to PG. It requires a divalent metal cation cofactor.

Reactions among these elements
1. Dihydroxyacetone phosphate + NADH => Glycerol 3-phosphate + NAD; catalysed by Glycerol-3-phosphate dehydrogenase [NAD(+)], cytoplasmic (GPD1)
2. Stearidonoyl-CoA + Glycerol 3-phosphate => Coenzyme A + LysoPA(18:4(6Z,9Z,12Z,15Z)/0:0); catalysed by Glycerol-3-phosphate acyltransferase (GPAM)

Proteins
Glycerol-3-phosphate dehydrogenase [NAD(+)], cytoplasmic (GPD1, P21695); 1-Acyl-sn-glycerol-3-phosphate acyltransferase epsilon (AGPAT5, Q9NUQ2); Phosphatidate cytidylyltransferase 2 (CDS2, O95674); CDP-diacylglycerol--glycerol-3-phosphate 3-phosphatidyltransferase, mitochondrial (PGS1, Q32NB8); Phosphatidylglycerophosphatase and protein-tyrosine phosphatase 1 (PTPMT1, Q8WUK0); Cardiolipin synthase (CRLS1, Q9UJA2); Glycerol-3-phosphate acyltransferase

Genes in the diagram
GPAM

Metabolites
CDP-DG(22:5(7Z,10Z,13Z,16Z,19Z)/18:2(9Z,12Z)); Coenzyme A; Cytidine monophosphate; Cytidine triphosphate; Dihydroxyacetone phosphate; Glycerol 3-phosphate; Hydrogen Ion; LysoPA(18:4(6Z,9Z,12Z,15Z)/0:0); NAD; NADH; PA(18:4(6Z,9Z,12Z,15Z)/16:0); PG(16:0/16:0); Phosphate; Pyrophosphate; Stearidonoyl-CoA; Water

References
PMID 16678169, PMID 21173190, PMID 22409430, PMID 18238778, PMID 16460752, PMID 24549054, PMID 7772607, PMID 14702039, PMID 17974005